AGORA2 Streptococcus pneumoniae GA41277: Alanine and aspartate metabolism
Organism: Streptococcus pneumoniae GA41277
7 reactions and 8 genes.

1. L-alanine dehydrogenase, EC 1.4.1.1
   L-alanine + H2O + NAD+ => H+ + NADH + Ammonium + Pyruvate  (cytosol)
   Genes: 760808.3.926.peg or 760808.3.927.peg or 760808.3.928.peg

2. Alanine Racemase, EC 5.1.1.1
   L-alanine <=> D-alanine  (cytosol)
   Genes: 760808.3.1688.peg

3. D-alanine--D-alanine ligase (EC 6.3.2.4)
   2 D-alanine + ATP => ADP + D-Alanyl-D-alanine + H+ + phosphate  (cytosol)

4. Argininosuccinate Lyase, EC 4.3.2.1
   N(omega)-(L-Arginino)succinate <=> L-arginine + Fumarate  (cytosol)
   Genes: 760808.3.69_25.peg

5. asparagine synthetase, EC 6.3.1.1
   L-aspartate + ATP + Ammonium => AMP + L-asparagine + H+ + Diphosphate  (cytosol)
   Genes: 760808.3.1988.peg

6. L-Asparagine Amidohydrolase / Cyanoamino Acid Metabolism / Nitrogen Metabolism Ec:3.5.1.1 Ec:3.5.1.38
   L-asparagine + H2O => L-aspartate + Ammonium  (cytosol)
   Genes: 760808.3.2018_15.peg

7. Aspartate Transaminase, EC 2.6.1.1
   2-Oxoglutarate + L-aspartate <=> L-glutamate + Oxaloacetate  (cytosol)
   Genes: 760808.3.1495.peg

Genes: 760808.3.926.peg, 760808.3.927.peg, 760808.3.928.peg, 760808.3.1688.peg, 760808.3.69_25.peg, 760808.3.1988.peg, 760808.3.1495.peg, 760808.3.2018_15.peg